One subsystem of bin_027 (David-Lee86/min-com-choc), a genome-scale metabolic model of an organism or community that the file does not name: 3 reactions and 2 genes.

1. IMP:L-aspartate ligase (GDP-forming)
   L-aspartate + IMP + GTP => N6-(1,2-dicarboxyethyl)AMP + phosphate + GDP + 2 H+  (cytosol)

2. N6-(1,2-Dicarboxyethyl)AMP AMP-lyase
   N6-(1,2-dicarboxyethyl)AMP => AMP + fumarate  (cytosol)
   Genes: bin_027_contig16_4592_5962_+

3. ATP:AMP phosphotransferase
   ATP + AMP <=> 2 ADP  (cytosol)
   Genes: bin_027_contig26_35737_36435_+

Genes: bin_027_contig26_35737_36435_+, bin_027_contig16_4592_5962_+

Subsystem: adenosine ribonucleotides de novo biosynthesis